A KEGG organism pathway
Organism: Haloarcula marismortui ATCC 43049 (Prokaryotes > Archaea > Methanobacteriota > Haloarcula)
Genes are placed on KEGG's reference pathway by orthology. The organism may not use every step.

[Reaction sequence 1]
(1) Pyruvate => (S)-2-Acetolactate. (S)-2-Acetolactate + CO2 <=> 2 Pyruvate (R00226, EC 2.2.1.6). Catalysed by acetolactate synthase I/II/III large subunit: ilvB1 (rrnAC0134), ilvB2 (rrnAC0330), ilvB3 (rrnB0209); acetolactate synthase I/III small subunit: ilvN (rrnAC0331).
(2) (S)-2-Acetolactate <=> 3-Hydroxy-3-methyl-2-oxobutanoic acid (R05071, EC 1.1.1.86). Catalysed by ketol-acid reductoisomerase: ilvC (rrnAC0332).
(3) 3-Hydroxy-3-methyl-2-oxobutanoic acid <=> (R)-2,3-Dihydroxy-3-methylbutanoate. (R)-2,3-Dihydroxy-3-methylbutanoate + NADP+ <=> 3-Hydroxy-3-methyl-2-oxobutanoic acid + NADPH + H+ (R04440, EC 1.1.1.86). Catalysed by ketol-acid reductoisomerase: ilvC.
- Alternative to steps 2-3: (S)-2-Acetolactate => (R)-2,3-Dihydroxy-3-methylbutanoate. (R)-2,3-Dihydroxy-3-methylbutanoate + NADP+ <=> (S)-2-Acetolactate + NADPH + H+ (R04439, EC 1.1.1.86). Catalysed by ketol-acid reductoisomerase: ilvC.
(4) (R)-2,3-Dihydroxy-3-methylbutanoate => 3-Methyl-2-oxobutanoic acid. (R)-2,3-Dihydroxy-3-methylbutanoate <=> 3-Methyl-2-oxobutanoic acid + H2O (R04441, EC 4.2.1.9). Catalysed by dihydroxy-acid dehydratase: ilvD (rrnAC0302).
(5) 3-Methyl-2-oxobutanoic acid => L-Valine. L-Valine + 2-Oxoglutarate <=> 3-Methyl-2-oxobutanoic acid + L-Glutamate (R01214, EC 2.6.1.42). Catalysed by branched-chain amino acid aminotransferase: ilvE1 (rrnAC3071), ilvE2 (rrnAC0711).
(6) New starting compound: 2-Oxobutanoate => (S)-2-Aceto-2-hydroxybutanoate. Pyruvate + 2-Oxobutanoate <=> (S)-2-Aceto-2-hydroxybutanoate + CO2 (R08648, EC 2.2.1.6). Catalysed by acetolactate synthase I/II/III large subunit: ilvB1, ilvB2, ilvB3; acetolactate synthase I/III small subunit: ilvN.
(7) (S)-2-Aceto-2-hydroxybutanoate <=> (R)-3-Hydroxy-3-methyl-2-oxopentanoate (R05069, EC 1.1.1.86). Catalysed by ketol-acid reductoisomerase: ilvC.
(8) (R)-3-Hydroxy-3-methyl-2-oxopentanoate <=> (R)-2,3-Dihydroxy-3-methylpentanoate. (R)-2,3-Dihydroxy-3-methylpentanoate + NADP+ <=> (R)-3-Hydroxy-3-methyl-2-oxopentanoate + NADPH + H+ (R05068, EC 1.1.1.86). Catalysed by ketol-acid reductoisomerase: ilvC.
(9) (R)-2,3-Dihydroxy-3-methylpentanoate => (S)-3-Methyl-2-oxopentanoic acid. (R)-2,3-Dihydroxy-3-methylpentanoate <=> (S)-3-Methyl-2-oxopentanoic acid + H2O (R05070, EC 4.2.1.9). Catalysed by dihydroxy-acid dehydratase: ilvD.
(10) (S)-3-Methyl-2-oxopentanoic acid => L-Isoleucine. L-Isoleucine + 2-Oxoglutarate <=> (S)-3-Methyl-2-oxopentanoic acid + L-Glutamate (R02199, EC 2.6.1.42). Catalysed by branched-chain amino acid aminotransferase: ilvE1, ilvE2.

[Reaction sequence 2]
(1) Pyruvate => (R)-2-Methylmalate. Acetyl-CoA + Pyruvate + H2O <=> (R)-2-Methylmalate + CoA (R07399, EC 2.3.3.21). Catalysed by (R)-citramalate synthase: leuA1 (rrnAC1690).
(2) (R)-2-Methylmalate => 2-Methylmaleate. (R)-2-Methylmalate <=> 2-Methylmaleate + H2O (R03896, EC 4.2.1.35). Catalysed by 3-isopropylmalate/(R)-2-methylmalate dehydratase large subunit: leuC (rrnAC0334); 3-isopropylmalate/(R)-2-methylmalate dehydratase small subunit: leuD (rrnAC0336).
(3) 2-Methylmaleate => D-erythro-3-Methylmalate. 2-Methylmaleate + H2O <=> D-erythro-3-Methylmalate (R03898, EC 4.2.1.35). Catalysed by 3-isopropylmalate/(R)-2-methylmalate dehydratase large subunit: leuC; 3-isopropylmalate/(R)-2-methylmalate dehydratase small subunit: leuD.
(4) D-erythro-3-Methylmalate => 2-Oxobutanoate. 2-Oxobutanoate + CO2 + NADH + H+ <=> D-erythro-3-Methylmalate + NAD+ (R00994, EC 1.1.1.85). Catalysed by 3-isopropylmalate dehydrogenase: ipmD (rrnAC0340).

[Reaction sequence 3]
(1) 3-Methyl-2-oxobutanoic acid + Acetyl-CoA => alpha-Isopropylmalate. alpha-Isopropylmalate + CoA <=> Acetyl-CoA + 3-Methyl-2-oxobutanoic acid + H2O (R01213, EC 2.3.3.13). Catalysed by 2-isopropylmalate synthase: leuA2 (rrnAC0329).
(2) alpha-Isopropylmalate <=> (2R,3S)-3-Isopropylmalate. alpha-Isopropylmalate <=> 2-Isopropylmaleate + H2O (R03968, EC 4.2.1.33). Catalysed by 3-isopropylmalate/(R)-2-methylmalate dehydratase large subunit: leuC; 3-isopropylmalate/(R)-2-methylmalate dehydratase small subunit: leuD. Then: (2R,3S)-3-Isopropylmalate <=> 2-Isopropylmaleate + H2O (R04001, EC 4.2.1.33). Catalysed by 3-isopropylmalate/(R)-2-methylmalate dehydratase large subunit: leuC; 3-isopropylmalate/(R)-2-methylmalate dehydratase small subunit: leuD.
(3) (2R,3S)-3-Isopropylmalate => 4-Methyl-2-oxopentanoate. (2R,3S)-3-Isopropylmalate + NAD+ <=> (2S)-2-Isopropyl-3-oxosuccinate + NADH + H+ (R04426, EC 1.1.1.85). Catalysed by 3-isopropylmalate dehydrogenase: ipmD. Then: 4-Methyl-2-oxopentanoate + CO2 <=> (2S)-2-Isopropyl-3-oxosuccinate (R01652). Non-enzymatic.

[Further reactions]
- L-Threonine => 2-Oxobutanoate. L-Threonine <=> 2-Oxobutanoate + Ammonia (R00996, EC 4.3.1.19). Catalysed by threonine dehydratase: ilvA3 (pNG7371), ilvA1 (rrnAC1231), ilvA2 (rrnAC2508).
- L-Leucine <=> 4-Methyl-2-oxopentanoate. L-Leucine + 2-Oxoglutarate <=> 4-Methyl-2-oxopentanoate + L-Glutamate (R01090, EC 2.6.1.42). Catalysed by branched-chain amino acid aminotransferase: ilvE1, ilvE2.

This pathway is Valine, leucine and isoleucine biosynthesis - Haloarcula marismortui ATCC 43049.
KEGG pathway hma00290
Class: Metabolism > Amino acid metabolism

[Modules complete in this genome]
- Valine/isoleucine biosynthesis, pyruvate => valine / 2-oxobutanoate => isoleucine (M00019)
- Isoleucine biosynthesis, pyruvate => 2-oxobutanoate (M00535)
- Isoleucine biosynthesis, threonine => 2-oxobutanoate => isoleucine (M00570)
- Leucine biosynthesis, 2-oxoisovalerate => 2-oxoisocaproate (M00432)
